One subsystem of AGORA2 Acinetobacter baumannii 6013113, a genome-scale metabolic model of Acinetobacter baumannii 6013113, version 2.01: 12 reactions and 11 genes.

reaction | equation | compartment | EC | gene rule | PMID
adenylsuccinate lyase | N6-(1,2-Dicarboxyethyl)-AMP ⇌ AMP + Fumarate | cytosol | 4.3.2.2 | Acinetobacter_baumannii_6013113__.RAST.CDS.2537 | -
adenylosuccinate lyase | (S)-2-[5-Amino-1-(5-phospho-D-ribosyl)imidazole-4-carboxamido]succinate ⇌ 5-Amino-1-(5-Phospho-D-ribosyl)imidazole-4-carboxamide + Fumarate | cytosol | 4.3.2.2 | Acinetobacter_baumannii_6013113__.RAST.CDS.2537 | -
Phosphoribosylaminoimidazolecarboxamide Formyltransferase | 10-Formyltetrahydrofolate + 5-Amino-1-(5-Phospho-D-ribosyl)imidazole-4-carboxamide ⇌ 5-Formamido-1-(5-phospho-D-ribosyl)imidazole-4-carboxamide + 5,6,7,8-Tetrahydrofolate | cytosol | 2.1.2.3 | Acinetobacter_baumannii_6013113__.RAST.CDS.855 and Acinetobacter_baumannii_6013113__.RAST.CDS.855 | -
IMP Cyclohydrolase | H2O + IMP ⇌ 5-Formamido-1-(5-phospho-D-ribosyl)imidazole-4-carboxamide | cytosol | 2.1.2.3, 3.5.4.10 | Acinetobacter_baumannii_6013113__.RAST.CDS.855 and Acinetobacter_baumannii_6013113__.RAST.CDS.855 | -
Glutamine Phosphoribosyldiphosphate Amidotransferase | L-glutamine + H2O + 5-Phospho-alpha-D-ribose 1-diphosphate → L-glutamate + Diphosphate + 5-Phospho-beta-D-ribosylamine | cytosol | 2.4.2.14 | Acinetobacter_baumannii_6013113__.RAST.CDS.3874 | -
phosphoribosylglycinamide synthetase | ATP + Glycine + 5-Phospho-beta-D-ribosylamine → ADP + N1-(5-Phospho-D-ribosyl)glycinamide + H+ + phosphate | cytosol | 6.3.4.13 | Acinetobacter_baumannii_6013113__.RAST.CDS.854 | -
phosphoribosylglycinamide formyltransferase, irreversible | 10-Formyltetrahydrofolate + N1-(5-Phospho-D-ribosyl)glycinamide → N2-Formyl-N1-(5-phospho-D-ribosyl)glycinamide + H+ + 5,6,7,8-Tetrahydrofolate | cytosol | 2.1.2.2 | Acinetobacter_baumannii_6013113__.RAST.CDS.2386 | -
Phosphoribosylformylglycinamidine Synthase | ATP + N2-Formyl-N1-(5-phospho-D-ribosyl)glycinamide + L-glutamine + H2O → ADP + 2-(Formamido)-N1-(5-phospho-D-ribosyl)acetamidine + L-glutamate + H+ + phosphate | cytosol | 6.3.5.3 | Acinetobacter_baumannii_6013113__.RAST.CDS.2408 and unknown gene and Acinetobacter_baumannii_6013113__.RAST.CDS.2408 | -
phosphoribosylaminoimidazole synthase | ATP + 2-(Formamido)-N1-(5-phospho-D-ribosyl)acetamidine → ADP + 5-amino-1-(5-phospho-D-ribosyl)imidazole + 2 H+ + phosphate | cytosol | 6.3.3.1 | Acinetobacter_baumannii_6013113__.RAST.CDS.2387 | -
Phosphoribosylaminoimidazole carboxylase | 5-amino-1-(5-phospho-D-ribosyl)imidazole + ATP + Bicarbonate → 5-amino-1-(5-phospho-D-ribosyl)imidazole-4-carboxylate + ADP + H+ + phosphate | cytosol | 4.1.1.21 | Acinetobacter_baumannii_6013113__.RAST.CDS.17 and Acinetobacter_baumannii_6013113__.RAST.CDS.18 | -
phosphoribosylaminoimidazolesuccinocarboxamide synthase | 5-amino-1-(5-phospho-D-ribosyl)imidazole-4-carboxylate + L-aspartate + ATP → (S)-2-[5-Amino-1-(5-phospho-D-ribosyl)imidazole-4-carboxamido]succinate + ADP + H+ + phosphate | cytosol | 6.3.2.6 | Acinetobacter_baumannii_6013113__.RAST.CDS.3588 | -
GAR transformylase-T | ATP + Formate + N1-(5-Phospho-D-ribosyl)glycinamide → ADP + N2-Formyl-N1-(5-phospho-D-ribosyl)glycinamide + H+ + phosphate | cytosol | 2.1.2.- | Acinetobacter_baumannii_6013113__.RAST.CDS.717 | -

Subsystem: Purine synthesis